# Cardiolipin Biosynthesis CL(i-12:0/15:0/i-22:0/24:0) (SMP0679941)

Organism: Rattus norvegicus
Category: Metabolite Pathway / Metabolic
Propagated by homology from SMP0232613

## Description
Cardiolipin (CL) is an important component of the inner mitochondrial membrane where it constitutes about 20% of the total lipid composition. It is essential for the optimal function of numerous enzymes that are involved in mitochondrial energy metabolism (Wikipedia). Cardiolipin biosynthesis occurs mainly in the mitochondria, but there also exists an alternative synthesis route for CDP-diacylglycerol that takes place in the endoplasmic reticulum. This second route may supplement this pathway. All membrane-localized enzymes are coloured dark green in the image. First, dihydroxyacetone phosphate (or glycerone phosphate) from glycolysis is used by the cytosolic enzyme glycerol-3-phosphate dehydrogenase [NAD(+)] to synthesize sn-glycerol 3-phosphate. Second, the mitochondrial outer membrane enzyme glycerol-3-phosphate acyltransferase esterifies an acyl-group to the sn-1 position of sn-glycerol 3-phosphate to form 1-acyl-sn-glycerol 3-phosphate (lysophosphatidic acid or LPA). Third, the enzyme 1-acyl-sn-glycerol-3-phosphate acyltransferase converts LPA into phosphatidic acid (PA or 1,2-diacyl-sn-glycerol 3-phosphate) by esterifying an acyl-group to the sn-2 position of the glycerol backbone. PA is then transferred to the inner mitochondrial membrane to continue cardiolipin synthesis. Fourth, magnesium-dependent phosphatidate cytidylyltransferase catalyzes the conversion of PA into CDP-diacylglycerol. Fifth, CDP-diacylglycerol--glycerol-3-phosphate 3-phosphatidyltransferase synthesizes phosphatidylglycerophosphate (PGP). Sixth, phosphatidylglycerophosphatase and protein-tyrosine phosphatase dephosphorylates PGP to form phosphatidylglycerol (PG). Last, cardiolipin synthase catalyzes the synthesis of cardiolipin by transferring a phosphatidyl group from a second CDP-diacylglycerol to PG. It requires a divalent metal cation cofactor.

## References
PMID 15057822, PMID 22673903, PMID 15489334, PMID 15632090